One subsystem of filtered-Reactions.tbl (DriesClose/Validation-PaRMMoSaHN), a genome-scale metabolic model of an organism or community that the file does not name: 6 reactions and 1 gene.

- H2O + NAD + p-Hydroxybenzaldehyde ⇌ 2 H+ + NADH + 4-Hydroxybenzoate in the cytosol. 4-hydroxybenzaldehyde:NAD+ oxidoreductase (EC 1.2.1.28), no gene assigned.
- H2O + NAD + Benzaldehyde ⇌ 2 H+ + NADH + Benzoate in the cytosol. Benzaldehyde:NAD+ oxidoreductase (EC 1.2.1.28), encoded by OCPOBL_10960.
- H2O + NADP + p-Tolualdehyde ⇌ 2 H+ + NADPH + Toluate in the cytosol. p-Methylbenzaldehyde:NADP+ oxidoreductase (EC 1.2.1.7), encoded by OCPOBL_10960.
- H2O + NADP + o-Tolualdehyde ⇌ 2 H+ + NADPH + o-Toluate in the cytosol. rxn03934 (EC 1.2.1.7), encoded by OCPOBL_10960.
- H2O + NADP + m-Tolualdehyde ⇌ 2 H+ + NADPH + m-toluate in the cytosol. rxn03935 (EC 1.2.1.7), encoded by OCPOBL_10960.
- H2O + NAD + 3-Hydroxybenzaldehyde ⇌ 2 H+ + NADH + 3-Hydroxybenzoate in the cytosol. 3-hydroxybenzaldehyde:NAD+ oxidoreductase (EC 1.2.1.28), no gene assigned.

Subsystem: 1,3-dimethylbenzene degradation to 3-methylbenzoate